One subsystem of Path2Models BMID000000142501, a genome-scale metabolic model of Chlamydia trachomatis serovar G (strain G/11074): 12 reactions and 16 genes.
The model assigns no subsystems; reactions are grouped by the KEGG pathway of their KEGG reaction, so a group may be only a fragment of its pathway. Arrows are two-way because the pipeline did not curate directions.

- ATP + L-aspartate(1-) ⇌ 4-phosphonato-L-aspartic acid(2-) + ADP in the intracellular. ATP:L-aspartate 4-phosphotransferase (EC 2.7.2.4), encoded by G11074_01875 or MetaCyc_GJU4_383_MONOMER or MetaCyc_GJU4_713_MONOMER.
- H(+) + 4-phosphonato-L-aspartic acid(2-) + NADPH ⇌ L-aspartate 4-semialdehyde + NADP(+) + phosphate in the intracellular. L-Aspartate-4-semialdehyde:NADP+ oxidoreductase (phosphorylating) (EC 1.2.1.11), encoded by G11074_01880 or MetaCyc_GJU4_384_MONOMER.
- pyruvate + L-aspartate 4-semialdehyde ⇌ H(+) + H2O + (4S)-4-hydroxy-2,3,4,5-tetrahydro-(2S)-dipicolinate in the intracellular. L-aspartate-4-semialdehyde hydro-lyase [adding pyruvate and cyclizing; (2S,4S)-4-hydroxy-2,3,4,5-tetrahydrodipicolinate-forming] (EC 4.3.3.-, 4.3.3.7), encoded by G11074_01870 or MetaCyc_GJU4_382_MONOMER.
- H(+) + L-aspartate 4-semialdehyde + NADPH ⇌ L-homoserine zwitterion + NADP(+) in the intracellular. L-homoserine:NADP+ oxidoreductase (EC 1.1.1.3), encoded by MetaCyc_GJU4_383_MONOMER.
- H(+) + NADPH + (S)-2,3-dihydrodipicolinate ⇌ (S)-2,3,4,5-tetrahydrodipicolinate(2-) + NADP(+) in the intracellular. 2,3,4,5-Tetrahydrodipicolinate:NADP+ oxidoreductase (EC 1.3.1.26), encoded by G11074_01885.
- H(+) + H2O + (S)-2,3,4,5-tetrahydrodipicolinate(2-) + L-glutamate ⇌ 2-oxoglutarate + (2S,6S)-2,6-diaminopimelic acid dizwitterion in the intracellular. LL-2,6-diaminoheptanedioate:2-oxoglutarate aminotransferase (EC 2.6.1.83), encoded by G11074_02015 or MetaCyc_GJU4_412_MONOMER.
- (2S,6S)-2,6-diaminopimelic acid dizwitterion ⇌ meso-2,6-diaminopimelic acid dizwitterion in the intracellular. LL-2,6-Diaminoheptanedioate 2-epimerase (EC 5.1.1.7), encoded by G11074_02230 or MetaCyc_GJU4_456_MONOMER.
- H(+) + UDP-N-acetylmuramoyl-L-alanyl-D-gamma-glutamyl-meso-2,6-diaminoheptanedioate(4-) + ADP + phosphate ⇌ ATP + meso-2,6-diaminopimelic acid dizwitterion + UDP-N-acetylmuramoyl-L-alanyl-D-glutamate(4-) in the intracellular. UDP-N-acetylmuramoyl-L-alanyl-D-glutamate:(L)-meso-2,6-diaminoheptanedioate gamma-ligase (ADP-forming) (EC 6.3.2.13), encoded by G11074_01380 or MetaCyc_GJU4_283_MONOMER.
- H(+) + meso-2,6-diaminopimelic acid dizwitterion ⇌ CO(2) + L-lysinium(1+) in the intracellular. meso-2,6-diaminoheptanedioate carboxy-lyase (L-lysine-forming) (EC 4.1.1.20), no gene assigned.
- H(+) + NADH(2-) + (S)-2,3-dihydrodipicolinate ⇌ (S)-2,3,4,5-tetrahydrodipicolinate(2-) + NAD(+) in the intracellular. 2,3,4,5-Tetrahydrodipicolinate:NAD+ oxidoreductase (EC 1.3.1.26), encoded by G11074_01885.
- H(+) + H2O + (S)-2,3,4,5-tetrahydrodipicolinate(2-) ⇌ (S)-2-amino-6-oxopimelate in the intracellular. R04336 (EC 3.5.99.-), no gene assigned.
- H(+) + UDP-N-acetylmuramoyl-L-alanyl-D-glutamyl-6-carboxy-L-lysyl-D-alanyl-D-alanine + ADP + phosphate ⇌ UDP-N-acetylmuramoyl-L-alanyl-D-gamma-glutamyl-meso-2,6-diaminoheptanedioate(4-) + ATP + D-alanyl-D-alanine in the intracellular. UDP-N-acetylmuramoyl-L-alanyl-D-glutamyl-meso-2,6-diaminoheptanedioate:D-alanyl-D-alanine ligase(ADP-forming) (EC 6.3.2.10, 6.3.2.15), encoded by G11074_04005 or MetaCyc_GJU4_805_MONOMER.

Genes: G11074_01875, MetaCyc_GJU4_383_MONOMER, MetaCyc_GJU4_713_MONOMER, G11074_01880, MetaCyc_GJU4_384_MONOMER, G11074_02015, MetaCyc_GJU4_412_MONOMER, G11074_04005, MetaCyc_GJU4_805_MONOMER, G11074_01870, MetaCyc_GJU4_382_MONOMER, G11074_01885, G11074_02230, MetaCyc_GJU4_456_MONOMER, G11074_01380, MetaCyc_GJU4_283_MONOMER

Subsystem: Lysine biosynthesis